AGORA2 Escherichia coli DEC1A: Transport, periplasmatic (part 5 of 6)
Organism: Escherichia coli DEC1A
1138 reactions.

reaction | equation | compartment | EC | gene rule | PMID
MQN7tex: Menaquinone 7 diffusion extracellular to periplasm | Menaquinone 7 [extracellular space] <-> Menaquinone 7 [periplasm] | several | - | - | -
MRPHN_3GLCtex: Morphine 3-Glucuronide diffusion extracellular to periplasm | Morphine 3-Glucuronide [extracellular space] <-> Morphine 3-Glucuronide [periplasm] | several | - | - | -
MRPHN_3GLCt2pp: Glucuronate transport in via proton symport Morphine 3-Glucuronide, periplasmatic | H+ [periplasm] + Morphine 3-Glucuronide [periplasm] -> H+ [cytosol] + Morphine 3-Glucuronide [cytosol] | several | - | - | -
MRPHN_6GLCtex: Morphine 6-Glucuronide diffusion extracellular to periplasm | Morphine 6-Glucuronide [extracellular space] <-> Morphine 6-Glucuronide [periplasm] | several | - | - | -
MRPHN_6GLCt2pp: Glucuronate transport in via proton symport Morphine 6-Glucuronide, periplasmatic | H+ [periplasm] + Morphine 6-Glucuronide [periplasm] -> H+ [cytosol] + Morphine 6-Glucuronide [cytosol] | several | - | - | -
MRPHNtepp: beta-glucuronidase reaction product export Morphine, periplasmatic | Morphine [cytosol] -> Morphine [periplasm] | several | - | - | -
MRPHNtex: Morphine diffusion extracellular to periplasm | Morphine [extracellular space] <-> Morphine [periplasm] | several | - | - | -
MSO3tex: methanesulfonate diffusion extracellular to periplasm | methanesulfonate [extracellular space] <-> methanesulfonate [periplasm] | several | - | - | -
MSO3abcpp: methanesulfonate transport via ABC system (periplasm), periplasmatic | ATP [cytosol] + H2O [cytosol] + methanesulfonate [periplasm] -> ADP [cytosol] + H+ [cytosol] + methanesulfonate [cytosol] + phosphate [cytosol] | several | - | - | -
MTHFTepp: Transport of Thf, Extracellular , periplasmatic | 5-Methyltetrahydrofolate [cytosol] -> 5-Methyltetrahydrofolate [periplasm] | several | - | - | -
MTZ_GLCtex: Metronidazole Beta-D-Glucuronide diffusion extracellular to periplasm | Metronidazole Beta-D-Glucuronide [extracellular space] <-> Metronidazole Beta-D-Glucuronide [periplasm] | several | - | - | -
MTZ_GLCt2pp: Glucuronate transport in via proton symport Metronidazole Beta-D-Glucuronide, periplasmatic | H+ [periplasm] + Metronidazole Beta-D-Glucuronide [periplasm] -> H+ [cytosol] + Metronidazole Beta-D-Glucuronide [cytosol] | several | - | - | -
MTZtepp: beta-glucuronidase reaction product export Metronidazole, periplasmatic | Metronidazole [cytosol] -> Metronidazole [periplasm] | several | - | - | -
MTZtex: Metronidazole diffusion extracellular to periplasm | Metronidazole [extracellular space] <-> Metronidazole [periplasm] | several | - | - | -
NA1tex: Sodium diffusion extracellular to periplasm | Sodium [extracellular space] <-> Sodium [periplasm] | several | - | - | -
NACt2rpp: Nicotinic acid transport by proton symport reversible, periplasmatic | H+ [cytosol] + Nicotinate [cytosol] <-> H+ [periplasm] + Nicotinate [periplasm] | several | - | - | -
NACtex: Nicotinate diffusion extracellular to periplasm | Nicotinate [extracellular space] <-> Nicotinate [periplasm] | several | - | - | -
NAt3_1pp: Sodium Proton Antiporter (H:Na Is 1:1), periplasmatic | H+ [periplasm] + Sodium [cytosol] <-> H+ [cytosol] + Sodium [periplasm] | several | - | - | -
NCAMt2rpp: Nicotinamide transport by proton symport reversible, periplasmatic | H+ [cytosol] + Nicotinamide [cytosol] <-> H+ [periplasm] + Nicotinamide [periplasm] | several | - | - | -
NCAMtex: Nicotinamide diffusion extracellular to periplasm | Nicotinamide [extracellular space] <-> Nicotinamide [periplasm] | several | - | - | -
NH4tbpp: Transport of Ammonium ion, periplasmatic | Ammonium [periplasm] <-> Ammonium [cytosol] | several | - | - | -
NH4tex: Ammonium diffusion extracellular to periplasm | Ammonium [extracellular space] <-> Ammonium [periplasm] | several | - | - | -
NMNtex: NMN diffusion extracellular to periplasm | NMN [extracellular space] <-> NMN [periplasm] | several | - | - | -
NMNPpp: NMN permease, periplasmatic | NMN [periplasm] -> NMN [cytosol] | several | - | - | -
NO2tex: Nitrite diffusion extracellular to periplasm | Nitrite [extracellular space] <-> Nitrite [periplasm] | several | - | - | -
NO2t2pp: nitrite transport in via proton symport, irreversible, periplasmatic | H+ [periplasm] + Nitrite [periplasm] -> H+ [cytosol] + Nitrite [cytosol] | several | - | - | -
NO3t7pp: nitrate transport in via nitrite antiport, periplasmatic | Nitrite [cytosol] + Nitrate [periplasm] -> Nitrite [periplasm] + Nitrate [cytosol] | several | - | - | -
NO3tex: Nitrate diffusion extracellular to periplasm | Nitrate [extracellular space] <-> Nitrate [periplasm] | several | - | - | -
NO3abcpp: nitrate transport via ABC system, periplasmatic | ATP [cytosol] + H2O [cytosol] + Nitrate [periplasm] -> ADP [cytosol] + H+ [cytosol] + Nitrate [cytosol] + phosphate [cytosol] | several | 3.6.3.26 | - | -
NO3t2pp: nitrate transport in via proton symport, periplasmatic | H+ [periplasm] + Nitrate [periplasm] -> H+ [cytosol] + Nitrate [cytosol] | several | - | - | -
NSLDP_M5_GLCtex: Nisoldipine (M5) Glucuronide diffusion extracellular to periplasm | Nisoldipine (M5) Glucuronide [extracellular space] <-> Nisoldipine (M5) Glucuronide [periplasm] | several | - | - | -
NSLDP_M5_GLCt2pp: Glucuronate transport in via proton symport Nisoldipine (M5) Glucuronide, periplasmatic | H+ [periplasm] + Nisoldipine (M5) Glucuronide [periplasm] -> H+ [cytosol] + Nisoldipine (M5) Glucuronide [cytosol] | several | - | - | -
NSLDP_M5tepp: beta-glucuronidase reaction product export Nisoldipine (M5), periplasmatic | Nisoldipine (M5) [cytosol] -> Nisoldipine (M5) [periplasm] | several | - | - | -
NSLDP_M5tex: Nisoldipine (M5) diffusion extracellular to periplasm | Nisoldipine (M5) [extracellular space] <-> Nisoldipine (M5) [periplasm] | several | - | - | -
NVERP_GLCtex: Norverapamil Glucuronide diffusion extracellular to periplasm | Norverapamil Glucuronide [extracellular space] <-> Norverapamil Glucuronide [periplasm] | several | - | - | -
NVERP_GLCt2pp: Glucuronate transport in via proton symport Norverapamil Glucuronide, periplasmatic | H+ [periplasm] + Norverapamil Glucuronide [periplasm] -> H+ [cytosol] + Norverapamil Glucuronide [cytosol] | several | - | - | -
NVERPtex: Norverapamil diffusion extracellular to periplasm | Norverapamil [extracellular space] <-> Norverapamil [periplasm] | several | - | - | -
N_OH_PHTN_GLCtex: N-Hydroxylated Phenacetin Glucuronide diffusion extracellular to periplasm | N-Hydroxylated Phenacetin Glucuronide [extracellular space] <-> N-Hydroxylated Phenacetin Glucuronide [periplasm] | several | - | - | -
N_OH_PHTN_GLCt2pp: Glucuronate transport in via proton symport N-Hydroxylated Phenacetin Glucuronide, periplasmatic | N-Hydroxylated Phenacetin Glucuronide [periplasm] + H+ [periplasm] -> N-Hydroxylated Phenacetin Glucuronide [cytosol] + H+ [cytosol] | several | - | - | -
N_OH_PHTNtepp: beta-glucuronidase reaction product export N-Hydroxylated Phenacetin, periplasmatic | N-Hydroxylated Phenacetin [cytosol] -> N-Hydroxylated Phenacetin [periplasm] | several | - | - | -
N_OH_PHTNtex: N-Hydroxylated Phenacetin diffusion extracellular to periplasm | N-Hydroxylated Phenacetin [extracellular space] <-> N-Hydroxylated Phenacetin [periplasm] | several | - | - | -
O2t5ipp: O2 transport in via diffusion, periplasmatic | O2 [periplasm] -> O2 [cytosol] | several | - | - | -
O2tex: O2 diffusion extracellular to periplasm | O2 [extracellular space] <-> O2 [periplasm] | several | - | - | -
OCDCAtex: octadecanoate (n-C18:0) diffusion extracellular to periplasm | octadecanoate (n-C18:0) [extracellular space] <-> octadecanoate (n-C18:0) [periplasm] | several | - | - | -
OCDCAt2pp: Octadecanoate transport via proton symport, periplasmatic | H+ [periplasm] + octadecanoate (n-C18:0) [periplasm] -> H+ [cytosol] + octadecanoate (n-C18:0) [cytosol] | several | - | - | -
ODSM_EGLTMN_GLCtex: O-Desmethylepigalantamine Glucuronide diffusion extracellular to periplasm | O-Desmethylepigalantamine Glucuronide [extracellular space] <-> O-Desmethylepigalantamine Glucuronide [periplasm] | several | - | - | -
ODSM_EGLTMN_GLCt2pp: Glucuronate transport in via proton symport O-Desmethylepigalantamine Glucuronide, periplasmatic | H+ [periplasm] + O-Desmethylepigalantamine Glucuronide [periplasm] -> H+ [cytosol] + O-Desmethylepigalantamine Glucuronide [cytosol] | several | - | - | -
ODSM_EGLTMNtepp: beta-glucuronidase reaction product export O-Desmethylepigalantamine, periplasmatic | O-Desmethylepigalantamine [cytosol] -> O-Desmethylepigalantamine [periplasm] | several | - | - | -
ODSM_EGLTMNtex: O-Desmethylepigalantamine diffusion extracellular to periplasm | O-Desmethylepigalantamine [extracellular space] <-> O-Desmethylepigalantamine [periplasm] | several | - | - | -
ODSM_GLTMN_GLCtex: O-Desmethylgalantamine Glucuronide diffusion extracellular to periplasm | O-Desmethylgalantamine Glucuronide [extracellular space] <-> O-Desmethylgalantamine Glucuronide [periplasm] | several | - | - | -
ODSM_GLTMN_GLCt2pp: Glucuronate transport in via proton symport O-Desmethylgalantamine Glucuronide, periplasmatic | H+ [periplasm] + O-Desmethylgalantamine Glucuronide [periplasm] -> H+ [cytosol] + O-Desmethylgalantamine Glucuronide [cytosol] | several | - | - | -
ODSM_GLTMNtepp: beta-glucuronidase reaction product export O-Desmethylgalantamine, periplasmatic | O-Desmethylgalantamine [cytosol] -> O-Desmethylgalantamine [periplasm] | several | - | - | -
ODSM_GLTMNtex: O-Desmethylgalantamine diffusion extracellular to periplasm | O-Desmethylgalantamine [extracellular space] <-> O-Desmethylgalantamine [periplasm] | several | - | - | -
OH_ETR_GLCtex: Etravarine Monohydroxylated Glucuronide (M7) diffusion extracellular to periplasm | Etravarine Monohydroxylated Glucuronide (M7) [extracellular space] <-> Etravarine Monohydroxylated Glucuronide (M7) [periplasm] | several | - | - | -
OH_ETR_GLCt2pp: Glucuronate transport in via proton symport Etravarine Monohydroxylated Glucuronide (M7), periplasmatic | H+ [periplasm] + Etravarine Monohydroxylated Glucuronide (M7) [periplasm] -> H+ [cytosol] + Etravarine Monohydroxylated Glucuronide (M7) [cytosol] | several | - | - | -
OH_ETRtepp: beta-glucuronidase reaction product export Etravarine Monohydroxylated (M1  M2  M3), periplasmatic | Etravarine Monohydroxylated (M1, M2, M3) [cytosol] -> Etravarine Monohydroxylated (M1, M2, M3) [periplasm] | several | - | - | -
OH_ETRtex: Etravarine Monohydroxylated (M1, M2, M3) diffusion extracellular to periplasm | Etravarine Monohydroxylated (M1, M2, M3) [extracellular space] <-> Etravarine Monohydroxylated (M1, M2, M3) [periplasm] | several | - | - | -
OH_PBL_GLCtex: Phenobarbital O-Glucuronide diffusion extracellular to periplasm | Phenobarbital O-Glucuronide [extracellular space] <-> Phenobarbital O-Glucuronide [periplasm] | several | - | - | -
OH_PBL_GLCt2pp: Glucuronate transport in via proton symport Phenobarbital O-Glucuronide, periplasmatic | H+ [periplasm] + Phenobarbital O-Glucuronide [periplasm] -> H+ [cytosol] + Phenobarbital O-Glucuronide [cytosol] | several | - | - | -
OH_PBLtepp: beta-glucuronidase reaction product export P-Hydroxyphenobarbital, periplasmatic | P-Hydroxyphenobarbital [cytosol] -> P-Hydroxyphenobarbital [periplasm] | several | - | - | -
OH_PBLtex: P-Hydroxyphenobarbital diffusion extracellular to periplasm | P-Hydroxyphenobarbital [extracellular space] <-> P-Hydroxyphenobarbital [periplasm] | several | - | - | -
OXAtepp: Oxalate secretion by diffusion, periplasmatic | oxalate(2-) [cytosol] -> oxalate(2-) [periplasm] | several | - | - | -
OXAtex: oxalate(2-) diffusion extracellular to periplasm | oxalate(2-) [extracellular space] <-> oxalate(2-) [periplasm] | several | - | - | -
PACtex: phenylacetate diffusion extracellular to periplasm | phenylacetate [extracellular space] <-> phenylacetate [periplasm] | several | - | - | -
PACt2rpp: phenylacetate transport in via proton symporter, periplasmatic | H+ [periplasm] + phenylacetate [periplasm] <-> H+ [cytosol] + phenylacetate [cytosol] | several | - | - | -
PBtex: Lead diffusion extracellular to periplasm | Lead [extracellular space] <-> Lead [periplasm] | several | - | - | -
PBtpp: Lead (Pb+2) ABC transporter, periplasmatic | ATP [cytosol] + H2O [cytosol] + Lead [cytosol] -> ADP [cytosol] + H+ [cytosol] + Lead [periplasm] + phosphate [cytosol] | several | - | - | -
PCRESOLtex: p-Cresol diffusion extracellular to periplasm | p-Cresol [extracellular space] <-> p-Cresol [periplasm] | several | - | - | -
PCRESOLt2rpp: p-cresol transport via proton symport, periplasmatic | H+ [periplasm] + p-Cresol [periplasm] <-> H+ [cytosol] + p-Cresol [cytosol] | several | - | - | -
PHEMEtex: Protoheme diffusion extracellular to periplasm | Protoheme [extracellular space] <-> Protoheme [periplasm] | several | - | - | -
HEMEtipp: Heme transport via ABC system, periplasmatic | ATP [cytosol] + H2O [cytosol] + Protoheme [periplasm] -> ADP [cytosol] + H+ [cytosol] + Protoheme [cytosol] + phosphate [cytosol] | several | - | - | -
PHE_Ltex: L-phenylalanine diffusion extracellular to periplasm | L-phenylalanine [extracellular space] <-> L-phenylalanine [periplasm] | several | - | - | -
PHEt2pp: L-phenylalanine transport via proton symport, periplasmatic | H+ [periplasm] + L-phenylalanine [periplasm] -> H+ [cytosol] + L-phenylalanine [cytosol] | several | - | - | -
PHEtecpp: Transport of L-Phenylalanine  via Diffusion, periplasmatic | L-phenylalanine [periplasm] <-> L-phenylalanine [cytosol] | several | - | - | -
PHPPA_GLCtex: 3-(3-Hydroxyphenyl)Propionate Glucuronide diffusion extracellular to periplasm | 3-(3-Hydroxyphenyl)Propionate Glucuronide [extracellular space] <-> 3-(3-Hydroxyphenyl)Propionate Glucuronide [periplasm] | several | - | - | -
PHPPA_GLCt2pp: Glucuronate transport in via proton symport 3-(3-Hydroxyphenyl)Propionate Glucuronide, periplasmatic | H+ [periplasm] + 3-(3-Hydroxyphenyl)Propionate Glucuronide [periplasm] -> H+ [cytosol] + 3-(3-Hydroxyphenyl)Propionate Glucuronide [cytosol] | several | - | - | -
PHPPAtepp: beta-glucuronidase reaction product export 3-(3-hydroxyphenyl)propionate, periplasmatic | p-hydroxyphenylpropionic acid [cytosol] -> p-hydroxyphenylpropionic acid [periplasm] | several | - | - | -
PHPPAtex: p-hydroxyphenylpropionic acid diffusion extracellular to periplasm | p-hydroxyphenylpropionic acid [extracellular space] <-> p-hydroxyphenylpropionic acid [periplasm] | several | - | - | -
PHTN_GLCtex: Phenacetin Glucuronide diffusion extracellular to periplasm | Phenacetin Glucuronide [extracellular space] <-> Phenacetin Glucuronide [periplasm] | several | - | - | -
PHTN_GLCt2pp: Glucuronate transport in via proton symport Phenacetin Glucuronide, periplasmatic | H+ [periplasm] + Phenacetin Glucuronide [periplasm] -> H+ [cytosol] + Phenacetin Glucuronide [cytosol] | several | - | - | -
PIMEtex: Pimelate diffusion extracellular to periplasm | Pimelate [extracellular space] <-> Pimelate [periplasm] | several | - | - | -
PIMEtrpp: pimelate transport via diffusion, reversible, periplasmatic | Pimelate [periplasm] <-> Pimelate [cytosol] | several | - | - | -
PIabcpp: phosphate transport via ABC system, periplasmatic | ATP [cytosol] + H2O [cytosol] + phosphate [periplasm] -> ADP [cytosol] + H+ [cytosol] + 2 phosphate [cytosol] | several | - | - | -
PIt6bipp: PIt6b irreversible, periplasmatic | H+ [periplasm] + phosphate [periplasm] -> H+ [cytosol] + phosphate [cytosol] | several | - | - | -
PIt7irpp: PIt7ir, periplasmatic | 3 Sodium [periplasm] + phosphate [periplasm] -> 3 Sodium [cytosol] + phosphate [cytosol] | several | - | - | -
PItex: hydrogenphosphate diffusion extracellular to periplasm | phosphate [extracellular space] <-> phosphate [periplasm] | several | - | - | -
PNTO_Rtex: (R)-Pantothenate diffusion extracellular to periplasm | (R)-Pantothenate [extracellular space] <-> (R)-Pantothenate [periplasm] | several | - | - | -
PNTOt4pp: Pantothenate sodium symporter, periplasmatic | Sodium [periplasm] + (R)-Pantothenate [periplasm] -> Sodium [cytosol] + (R)-Pantothenate [cytosol] | several | - | - | -
PPAt2rpp: Propionate transport via proton symport reversible, periplasmatic | H+ [cytosol] + Propionate [cytosol] <-> H+ [periplasm] + Propionate [periplasm] | several | - | - | -
PPAtex: propionate diffusion extracellular to periplasm | Propionate [extracellular space] <-> Propionate [periplasm] | several | - | - | -
PPItepp: Diphosphate exporter, periplasmatic | Diphosphate [cytosol] -> Diphosphate [periplasm] | several | - | - | -
PPItex: Diphosphate diffusion extracellular to periplasm | Diphosphate [extracellular space] <-> Diphosphate [periplasm] | several | - | - | -
PPPNtex: Phenylpropanoate diffusion extracellular to periplasm | Phenylpropanoate [extracellular space] <-> Phenylpropanoate [periplasm] | several | - | - | -
PPPNt2rpp: 3-phenylpropionate transport via proton symport, reversible, periplasmatic | H+ [periplasm] + Phenylpropanoate [periplasm] <-> H+ [cytosol] + Phenylpropanoate [cytosol] | several | - | - | -
PROB_GLCtex: Probenecid Acyl Beta-D-Glucuronide diffusion extracellular to periplasm | Probenecid Acyl Beta-D-Glucuronide [extracellular space] <-> Probenecid Acyl Beta-D-Glucuronide [periplasm] | several | - | - | -
PROB_GLCt2pp: Glucuronate transport in via proton symport Probenecid Acyl Beta-D-Glucuronide, periplasmatic | H+ [periplasm] + Probenecid Acyl Beta-D-Glucuronide [periplasm] -> H+ [cytosol] + Probenecid Acyl Beta-D-Glucuronide [cytosol] | several | - | - | -
PROBtepp: beta-glucuronidase reaction product export Probenecid, periplasmatic | Probenecid [cytosol] -> Probenecid [periplasm] | several | - | - | -
PROBtex: Probenecid diffusion extracellular to periplasm | Probenecid [extracellular space] <-> Probenecid [periplasm] | several | - | - | -
PRONT_GLCtex: Prontosil Glucuronide diffusion extracellular to periplasm | Prontosil Glucuronide [extracellular space] <-> Prontosil Glucuronide [periplasm] | several | - | - | -
PRONT_GLCt2pp: Glucuronate transport in via proton symport Prontosil Glucuronide, periplasmatic | H+ [periplasm] + Prontosil Glucuronide [periplasm] -> H+ [cytosol] + Prontosil Glucuronide [cytosol] | several | - | - | -
PRONTtepp: beta-glucuronidase reaction product export Prontosil, periplasmatic | Prontosil [cytosol] -> Prontosil [periplasm] | several | - | - | -
PRONTtex: Prontosil diffusion extracellular to periplasm | Prontosil [extracellular space] <-> Prontosil [periplasm] | several | - | - | -
PROPL_GLCtex: Propranolol Glucuronide diffusion extracellular to periplasm | Propranolol Glucuronide [extracellular space] <-> Propranolol Glucuronide [periplasm] | several | - | - | -
PROPL_GLCt2pp: Glucuronate transport in via proton symport Propranolol Glucuronide, periplasmatic | H+ [periplasm] + Propranolol Glucuronide [periplasm] -> H+ [cytosol] + Propranolol Glucuronide [cytosol] | several | - | - | -
PROPLtepp: beta-glucuronidase reaction product export Propranolol, periplasmatic | Propranolol [cytosol] -> Propranolol [periplasm] | several | - | - | -
PROPLtex: Propranolol diffusion extracellular to periplasm | Propranolol [extracellular space] <-> Propranolol [periplasm] | several | - | - | -
PRO_Ltex: L-proline diffusion extracellular to periplasm | L-proline [extracellular space] <-> L-proline [periplasm] | several | - | - | -
PROPAT4tepp: Transport of Proline via Pat4, periplasmatic | L-proline [periplasm] <-> L-proline [cytosol] | several | - | - | -
PROabcpp: L-proline transport via ABC system, periplasmatic | ATP [cytosol] + H2O [cytosol] + L-proline [periplasm] -> ADP [cytosol] + H+ [cytosol] + phosphate [cytosol] + L-proline [cytosol] | several | - | - | -
PROt2pp: L proline transport in via proton symport, periplasmatic | H+ [periplasm] + L-proline [periplasm] -> H+ [cytosol] + L-proline [cytosol] | several | - | - | -
PRX_MII_GLCtex: Paroxetine Mii Glucuronide diffusion extracellular to periplasm | Paroxetine Mii Glucuronide [extracellular space] <-> Paroxetine Mii Glucuronide [periplasm] | several | - | - | -
PRX_MII_GLCt2pp: Glucuronate transport in via proton symport Paroxetine Mii Glucuronide, periplasmatic | H+ [periplasm] + Paroxetine Mii Glucuronide [periplasm] -> H+ [cytosol] + Paroxetine Mii Glucuronide [cytosol] | several | - | - | -
PRX_MIItepp: beta-glucuronidase reaction product export Paroxetine Mii, periplasmatic | Paroxetine Mii [cytosol] -> Paroxetine Mii [periplasm] | several | - | - | -
PRX_MIItex: Paroxetine Mii diffusion extracellular to periplasm | Paroxetine Mii [extracellular space] <-> Paroxetine Mii [periplasm] | several | - | - | -
PRX_MI_GLCtex: Paroxetine Mi Glucuronide diffusion extracellular to periplasm | Paroxetine Mi Glucuronide [extracellular space] <-> Paroxetine Mi Glucuronide [periplasm] | several | - | - | -
PRX_MI_GLCt2pp: Glucuronate transport in via proton symport Paroxetine Mi Glucuronide, periplasmatic | H+ [periplasm] + Paroxetine Mi Glucuronide [periplasm] -> H+ [cytosol] + Paroxetine Mi Glucuronide [cytosol] | several | - | - | -
PRX_MItepp: beta-glucuronidase reaction product export Paroxetine Mi, periplasmatic | Paroxetine Mi [cytosol] -> Paroxetine Mi [periplasm] | several | - | - | -
PRX_MItex: Paroxetine Mi diffusion extracellular to periplasm | Paroxetine Mi [extracellular space] <-> Paroxetine Mi [periplasm] | several | - | - | -
PTVSTGLUCtex: pitavastatin-glucuronide diffusion extracellular to periplasm | pitavastatin-glucuronide [extracellular space] <-> pitavastatin-glucuronide [periplasm] | several | - | - | -
PTVSTGLUCt2pp: Glucuronate transport in via proton symport pitavastatin-glucuronide, periplasmatic | H+ [periplasm] + pitavastatin-glucuronide [periplasm] -> H+ [cytosol] + pitavastatin-glucuronide [cytosol] | several | - | - | -
PTVSTtepp: beta-glucuronidase reaction product export pitavastatin, periplasmatic | pitavastatin [cytosol] -> pitavastatin [periplasm] | several | - | - | -
PTVSTtex: pitavastatin diffusion extracellular to periplasm | pitavastatin [extracellular space] <-> pitavastatin [periplasm] | several | - | - | -
PVSGLUCtex: pravastatin glucuronide diffusion extracellular to periplasm | pravastatin glucuronide [extracellular space] <-> pravastatin glucuronide [periplasm] | several | - | - | -
PVSGLUCt2pp: Glucuronate transport in via proton symport pravastatin glucuronide, periplasmatic | H+ [periplasm] + pravastatin glucuronide [periplasm] -> H+ [cytosol] + pravastatin glucuronide [cytosol] | several | - | - | -
PVStepp: beta-glucuronidase reaction product export pravastatin, periplasmatic | pravastatin [cytosol] -> pravastatin [periplasm] | several | - | - | -
PVStex: pravastatin diffusion extracellular to periplasm | pravastatin [extracellular space] <-> pravastatin [periplasm] | several | - | - | -
PYDAMtex: Pyridoxamine diffusion extracellular to periplasm | Pyridoxamine [extracellular space] <-> Pyridoxamine [periplasm] | several | - | - | -
PYDAMabcpp: Pyridoxamine transport via ECF transporter, periplasmatic | ATP [cytosol] + H2O [cytosol] + Pyridoxamine [periplasm] -> ADP [cytosol] + H+ [cytosol] + phosphate [cytosol] + Pyridoxamine [cytosol] | several | - | - | -
PYDXNtex: Pyridoxine diffusion extracellular to periplasm | Pyridoxine [extracellular space] <-> Pyridoxine [periplasm] | several | - | - | -
PYDXNabcpp: Pyridoxine transport via ECF transporter, periplasmatic | ATP [cytosol] + H2O [cytosol] + Pyridoxine [periplasm] -> ADP [cytosol] + H+ [cytosol] + phosphate [cytosol] + Pyridoxine [cytosol] | several | - | - | -
PYDXtex: Pyridoxal diffusion extracellular to periplasm | Pyridoxal [extracellular space] <-> Pyridoxal [periplasm] | several | - | - | -
PYDXabcpp: Pyridoxal transport via ECF transporter, periplasmatic | ATP [cytosol] + H2O [cytosol] + Pyridoxal [periplasm] -> ADP [cytosol] + H+ [cytosol] + phosphate [cytosol] + Pyridoxal [cytosol] | several | - | - | -
R406_GLCtex: Lactam N-Glucuronide Of R406 diffusion extracellular to periplasm | Lactam N-Glucuronide Of R406 [extracellular space] <-> Lactam N-Glucuronide Of R406 [periplasm] | several | - | - | -
R406_GLCt2pp: Glucuronate transport in via proton symport Lactam N-Glucuronide Of R406, periplasmatic | H+ [periplasm] + Lactam N-Glucuronide Of R406 [periplasm] -> H+ [cytosol] + Lactam N-Glucuronide Of R406 [cytosol] | several | - | - | -
R406tepp: beta-glucuronidase reaction product export R406, periplasmatic | R406 [cytosol] -> R406 [periplasm] | several | - | - | -
R406tex: R406 diffusion extracellular to periplasm | R406 [extracellular space] <-> R406 [periplasm] | several | - | - | -
R529_GLCtex: Glucuronide R529 diffusion extracellular to periplasm | Glucuronide R529 [extracellular space] <-> Glucuronide R529 [periplasm] | several | - | - | -
R529_GLCt2pp: Glucuronate transport in via proton symport Glucuronide R529, periplasmatic | H+ [periplasm] + Glucuronide R529 [periplasm] -> H+ [cytosol] + Glucuronide R529 [cytosol] | several | - | - | -
R529tepp: beta-glucuronidase reaction product export R529, periplasmatic | R529 [cytosol] -> R529 [periplasm] | several | - | - | -
R529tex: R529 diffusion extracellular to periplasm | R529 [extracellular space] <-> R529 [periplasm] | several | - | - | -
R788tex: R788 (Fostamatinib) diffusion extracellular to periplasm | R788 (Fostamatinib) [extracellular space] <-> R788 (Fostamatinib) [periplasm] | several | - | - | -
REGFNB_GLCtex: regorafenib-N-?î?Ö-glucuronide diffusion extracellular to periplasm | regorafenib-N-ß-glucuronide [extracellular space] <-> regorafenib-N-ß-glucuronide [periplasm] | several | - | - | -
REGFNB_GLCt2pp: Glucuronate transport in via proton symport regorafenib-glucuronide, periplasmatic | H+ [periplasm] + regorafenib-N-ß-glucuronide [periplasm] -> H+ [cytosol] + regorafenib-N-ß-glucuronide [cytosol] | several | - | - | -
REGFNBtepp: beta-glucuronidase reaction product export regorafenib, periplasmatic | Regorafenib [cytosol] -> Regorafenib [periplasm] | several | - | - | -
REGFNBtex: Regorafenib diffusion extracellular to periplasm | Regorafenib [extracellular space] <-> Regorafenib [periplasm] | several | - | - | -
REP_GLCtex: Repaglinide Acyl-Beta-D-Glucuronide diffusion extracellular to periplasm | Repaglinide Acyl-Beta-D-Glucuronide [extracellular space] <-> Repaglinide Acyl-Beta-D-Glucuronide [periplasm] | several | - | - | -
REP_GLCt2pp: Glucuronate transport in via proton symport Repaglinide Acyl-Beta-D-Glucuronide, periplasmatic | H+ [periplasm] + Repaglinide Acyl-Beta-D-Glucuronide [periplasm] -> H+ [cytosol] + Repaglinide Acyl-Beta-D-Glucuronide [cytosol] | several | - | - | -
REPtepp: beta-glucuronidase reaction product export Repaglinide, periplasmatic | Repaglinide [cytosol] -> Repaglinide [periplasm] | several | - | - | -
REPtex: Repaglinide diffusion extracellular to periplasm | Repaglinide [extracellular space] <-> Repaglinide [periplasm] | several | - | - | -
RIBFLVtex: Riboflavin diffusion extracellular to periplasm | Riboflavin [extracellular space] <-> Riboflavin [periplasm] | several | - | - | -
RIBFLVt2rpp: riboflavin transport in via proton symport reversible, periplasmatic | H+ [periplasm] + Riboflavin [periplasm] <-> H+ [cytosol] + Riboflavin [cytosol] | several | - | - | -
RIB_Dtex: D-ribose diffusion extracellular to periplasm | D-ribose [extracellular space] <-> D-ribose [periplasm] | several | - | - | -
RIBabcpp: D-ribose transport via ABC system, periplasmatic | ATP [cytosol] + H2O [cytosol] + D-ribose [periplasm] -> ADP [cytosol] + H+ [cytosol] + phosphate [cytosol] + D-ribose [cytosol] | several | 3.6.3.17 | - | -
RIBABCtepp: D-ribose transport out via ABC system, periplasmatic | ATP [cytosol] + H2O [cytosol] + D-ribose [cytosol] -> ADP [cytosol] + H+ [cytosol] + phosphate [cytosol] + D-ribose [periplasm] | several | - | - | -
RMNtex: L-Rhamnose diffusion extracellular to periplasm | L-Rhamnose [extracellular space] <-> L-Rhamnose [periplasm] | several | - | - | -
RMNt2pp: L-rhamnose transport via proton symport, periplasmatic | H+ [periplasm] + L-Rhamnose [periplasm] <-> H+ [cytosol] + L-Rhamnose [cytosol] | several | - | - | -
RPN_104557_CB_GLCtex: SKF 104557 Carbamyl Glucuronide diffusion extracellular to periplasm | SKF 104557 Carbamyl Glucuronide [extracellular space] <-> SKF 104557 Carbamyl Glucuronide [periplasm] | several | - | - | -
RPN_104557_CB_GLCt2pp: Glucuronate transport in via proton symport SKF 104557 Carbamyl Glucuronide, periplasmatic | H+ [periplasm] + SKF 104557 Carbamyl Glucuronide [periplasm] -> H+ [cytosol] + SKF 104557 Carbamyl Glucuronide [cytosol] | several | - | - | -
RPN_104557tepp: beta-glucuronidase reaction product export SKF 104557  (N-Despropyl Ropinirole), periplasmatic | SKF 104557 (N-Despropyl Ropinirole) [cytosol] -> SKF 104557 (N-Despropyl Ropinirole) [periplasm] | several | - | - | -
RPN_104557tex: SKF 104557  (N-Despropyl Ropinirole) diffusion extracellular to periplasm | SKF 104557 (N-Despropyl Ropinirole) [extracellular space] <-> SKF 104557 (N-Despropyl Ropinirole) [periplasm] | several | - | - | -
RPN_96990_GLCtex: SKF 96990 Glucuronide diffusion extracellular to periplasm | SKF 96990 Glucuronide [extracellular space] <-> SKF 96990 Glucuronide [periplasm] | several | - | - | -
RPN_96990_GLCt2pp: Glucuronate transport in via proton symport SKF 96990 Glucuronide, periplasmatic | H+ [periplasm] + SKF 96990 Glucuronide [periplasm] -> H+ [cytosol] + SKF 96990 Glucuronide [cytosol] | several | - | - | -
RPN_96990tepp: beta-glucuronidase reaction product export SKF 96990, periplasmatic | SKF 96990 [cytosol] -> SKF 96990 [periplasm] | several | - | - | -
RPN_96990tex: SKF 96990 diffusion extracellular to periplasm | SKF 96990 [extracellular space] <-> SKF 96990 [periplasm] | several | - | - | -
RPN_OH_GLCtex: SKF 89124 Glucuronide diffusion extracellular to periplasm | SKF 89124 Glucuronide [extracellular space] <-> SKF 89124 Glucuronide [periplasm] | several | - | - | -
RPN_OH_GLCt2pp: Glucuronate transport in via proton symport SKF 89124 Glucuronide, periplasmatic | H+ [periplasm] + SKF 89124 Glucuronide [periplasm] -> H+ [cytosol] + SKF 89124 Glucuronide [cytosol] | several | - | - | -
RPN_OHtepp: beta-glucuronidase reaction product export Hydroxy Ropinirole, periplasmatic | Hydroxy Ropinirole [cytosol] -> Hydroxy Ropinirole [periplasm] | several | - | - | -
RPN_OHtex: Hydroxy Ropinirole diffusion extracellular to periplasm | Hydroxy Ropinirole [extracellular space] <-> Hydroxy Ropinirole [periplasm] | several | - | - | -
RSVGLUCtex: rosuvastatin-glucuronide diffusion extracellular to periplasm | rosuvastatin-glucuronide [extracellular space] <-> rosuvastatin-glucuronide [periplasm] | several | - | - | -
RSVGLUCt2pp: Glucuronate transport in via proton symport rosuvastatin-glucuronide, periplasmatic | H+ [periplasm] + rosuvastatin-glucuronide [periplasm] -> H+ [cytosol] + rosuvastatin-glucuronide [cytosol] | several | - | - | -
RSVtepp: beta-glucuronidase reaction product export rosuvastatin, periplasmatic | rosuvastatin [cytosol] -> rosuvastatin [periplasm] | several | - | - | -
RSVtex: rosuvastatin diffusion extracellular to periplasm | rosuvastatin [extracellular space] <-> rosuvastatin [periplasm] | several | - | - | -
R_6OH_WARF_GLCtex: R-6-Hydroxywarfarin Glucuronate diffusion extracellular to periplasm | R-6-Hydroxywarfarin Glucuronate [extracellular space] <-> R-6-Hydroxywarfarin Glucuronate [periplasm] | several | - | - | -
R_6OH_WARF_GLCt2pp: Glucuronate transport in via proton symport R-6-Hydroxywarfarin Glucuronate, periplasmatic | R-6-Hydroxywarfarin Glucuronate [periplasm] + H+ [periplasm] -> R-6-Hydroxywarfarin Glucuronate [cytosol] + H+ [cytosol] | several | - | - | -
R_6OH_WARFtepp: beta-glucuronidase reaction product export R-6-Hydroxywarfarin, periplasmatic | R-6-Hydroxywarfarin [cytosol] -> R-6-Hydroxywarfarin [periplasm] | several | - | - | -
R_6OH_WARFtex: R-6-Hydroxywarfarin diffusion extracellular to periplasm | R-6-Hydroxywarfarin [extracellular space] <-> R-6-Hydroxywarfarin [periplasm] | several | - | - | -
R_7OH_WARF_GLCtex: R-7-Hydroxy Warfarin Glucuronate diffusion extracellular to periplasm | R-7-Hydroxy Warfarin Glucuronate [extracellular space] <-> R-7-Hydroxy Warfarin Glucuronate [periplasm] | several | - | - | -
R_7OH_WARF_GLCt2pp: Glucuronate transport in via proton symport R-7-Hydroxy Warfarin Glucuronate, periplasmatic | R-7-Hydroxy Warfarin Glucuronate [periplasm] + H+ [periplasm] -> R-7-Hydroxy Warfarin Glucuronate [cytosol] + H+ [cytosol] | several | - | - | -
R_7OH_WARFtepp: beta-glucuronidase reaction product export R-7-Hydroxywarfarin, periplasmatic | R-7-Hydroxywarfarin [cytosol] -> R-7-Hydroxywarfarin [periplasm] | several | - | - | -
R_7OH_WARFtex: R-7-Hydroxywarfarin diffusion extracellular to periplasm | R-7-Hydroxywarfarin [extracellular space] <-> R-7-Hydroxywarfarin [periplasm] | several | - | - | -
R_8OH_WARF_GLCtex: R-8-Hydroxywarfarin Glucuronate diffusion extracellular to periplasm | R-8-Hydroxywarfarin Glucuronate [extracellular space] <-> R-8-Hydroxywarfarin Glucuronate [periplasm] | several | - | - | -
R_8OH_WARF_GLCt2pp: Glucuronate transport in via proton symport R-8-Hydroxywarfarin Glucuronate, periplasmatic | R-8-Hydroxywarfarin Glucuronate [periplasm] + H+ [periplasm] -> R-8-Hydroxywarfarin Glucuronate [cytosol] + H+ [cytosol] | several | - | - | -
R_8OH_WARFtepp: beta-glucuronidase reaction product export R-8-Hydroxywarfarin, periplasmatic | R-8-Hydroxywarfarin [cytosol] -> R-8-Hydroxywarfarin [periplasm] | several | - | - | -
R_8OH_WARFtex: R-8-Hydroxywarfarin diffusion extracellular to periplasm | R-8-Hydroxywarfarin [extracellular space] <-> R-8-Hydroxywarfarin [periplasm] | several | - | - | -
SALCNtex: Salicin diffusion extracellular to periplasm | Salicin [extracellular space] <-> Salicin [periplasm] | several | - | - | -
SALCptspp: salicin transport via PEP:Pyr PTS, periplasmatic | Phosphoenolpyruvate [cytosol] + Salicin [periplasm] -> Pyruvate [cytosol] + Salicin 6-phosphate [cytosol] | several | - | - | -
SBT_Dtex: D-glucitol diffusion extracellular to periplasm | D-glucitol [extracellular space] <-> D-glucitol [periplasm] | several | - | - | -
SBTptspp: D sorbitol transport via PEPPyr PTS, periplasmatic | Phosphoenolpyruvate [cytosol] + D-glucitol [periplasm] -> Pyruvate [cytosol] + D-Sorbitol 6-phosphate [cytosol] | several | - | - | -
SB_611855tepp: beta-glucuronidase reaction product export Sb-611855 (Intermediate Of M3), periplasmatic | Sb-611855 (Intermediate Of M3) [cytosol] -> Sb-611855 (Intermediate Of M3) [periplasm] | several | - | - | -
SB_611855tex: Sb-611855 (Intermediate Of M3) diffusion extracellular to periplasm | Sb-611855 (Intermediate Of M3) [extracellular space] <-> Sb-611855 (Intermediate Of M3) [periplasm] | several | - | - | -
SB_Ytepp: beta-glucuronidase reaction product export Sb_Y (Intermediate Of M4), periplasmatic | Sb_Y (Intermediate Of M4) [cytosol] -> Sb_Y (Intermediate Of M4) [periplasm] | several | - | - | -
SB_Ytex: Sb_Y (Intermediate Of M4) diffusion extracellular to periplasm | Sb_Y (Intermediate Of M4) [extracellular space] <-> Sb_Y (Intermediate Of M4) [periplasm] | several | - | - | -
SCH_488128tex: SCH 488128 diffusion extracellular to periplasm | SCH 488128 [extracellular space] <-> SCH 488128 [periplasm] | several | - | - | -
SCH_488128t2pp: Glucuronate transport in via proton symport SCH 488128, periplasmatic | H+ [periplasm] + SCH 488128 [periplasm] -> H+ [cytosol] + SCH 488128 [cytosol] | several | - | - | -
SCH_57871_GLCtex: SCH 57871 Glucuronide diffusion extracellular to periplasm | SCH 57871 Glucuronide [extracellular space] <-> SCH 57871 Glucuronide [periplasm] | several | - | - | -
SCH_57871_GLCt2pp: Glucuronate transport in via proton symport SCH 57871 Glucuronide, periplasmatic | H+ [periplasm] + SCH 57871 Glucuronide [periplasm] -> H+ [cytosol] + SCH 57871 Glucuronide [cytosol] | several | - | - | -
SCH_57871tepp: beta-glucuronidase reaction product export SCH 57871, periplasmatic | SCH 57871 [cytosol] -> SCH 57871 [periplasm] | several | - | - | -
SCH_57871tex: SCH 57871 diffusion extracellular to periplasm | SCH 57871 [extracellular space] <-> SCH 57871 [periplasm] | several | - | - | -
SELNItex: selenite diffusion extracellular to periplasm | selenite [extracellular space] <-> selenite [periplasm] | several | - | - | -